Path2Models BMID000000141726: Glycerophospholipid metabolism
Organism: Bacteroides thetaiotaomicron (strain ATCC 29148 / DSM 2079 / NCTC 10582 / E50 / VPI-5482)
16 reactions and 25 genes.
The model assigns no subsystems; reactions are grouped by the KEGG pathway of their KEGG reaction, so a group may be only a fragment of its pathway. Arrows are two-way because the pipeline did not curate directions.

1. CDP-diacylglycerol:L-serine 3-phosphatidyltransferase (MNXR58187_i), EC 2.7.8.8
   H(+) + CMP + 3-sn-phosphatidyl-L-serine <=> a CDP-diacylglycerol + L-serine  (intracellular)
   Genes: BT_2232 or MetaCyc_GJXV_2273_MONOMER

2. CTP:phosphatidate cytidyltransferase (MNXR5890_i), EC 2.7.7.41
   H(+) + diphosphate(3-) + a CDP-diacylglycerol <=> H(+) + a 1,2-diacylglycerol-3-phosphate + CTP(3-)  (intracellular)
   Genes: BT_4006 or BT_4463 or MetaCyc_GJXV_4083_MONOMER or MetaCyc_GJXV_4543_MONOMER

3. acyl-CoA:1-acyl-sn-glycerol-3-phosphate 2-O-acyltransferase (MNXR7806_i), EC 2.3.1.51
   a 1,2-diacylglycerol-3-phosphate + CoA <=> 1-acyl-sn-glycerol 3-phosphate + acyl-CoA  (intracellular)
   Genes: BT_0243 or MetaCyc_GJXV_244_MONOMER

4. acyl-CoA:sn-glycerol-3-phosphate 1-O-acyltransferase (MNXR6027_i), EC 2.3.1.15
   CoA + 1-acyl-sn-glycerol 3-phosphate <=> acyl-CoA + sn-glycerol 3-phosphate(2-)  (intracellular)
   Genes: MetaCyc_GJXV_244_MONOMER

5. sn-Glycero-3-phosphoethanolamine glycerophosphohydrolase (MNXR2803_i), EC 3.1.4.2, 3.1.4.46
   H2O + sn-glycero-3-phosphoethanolamine zwitterion <=> H(+) + ethanolamine + sn-glycerol 3-phosphate(2-)  (intracellular)
   Genes: BT_0195 or BT_0550

6. L-1-phosphatidylethanolamine:L-serine phosphatidyltransferase (MNXR57369_i), EC 2.7.8.29
   ethanolamine + 3-sn-phosphatidyl-L-serine <=> sn-glycero-3-phosphoethanolamine zwitterion + L-serine  (intracellular)
   Genes: BT_2231

7. Phsophatidyl-L-serine carboxy-lyase (MNXR56304_i), EC 4.1.1.65
   H(+) + 3-sn-phosphatidyl-L-serine <=> CO(2) + sn-glycero-3-phosphoethanolamine zwitterion  (intracellular)
   Genes: BT_2231 or MetaCyc_GJXV_2272_MONOMER

8. sn-Glycerol-3-phosphate:NAD+ 2-oxidoreductase (MNXR2438_i), EC 1.1.1.261, 1.1.1.8, 1.1.1.94
   H(+) + NADH(2-) + glycerone phosphate <=> sn-glycerol 3-phosphate(2-) + NAD(+)  (intracellular)
   Genes: BT_2123 or MetaCyc_GJXV_2163_MONOMER

9. sn-Glycerol-3-phosphate:NADP+ 2-oxidoreductase (MNXR2439_i), EC 1.1.1.261, 1.1.1.94
   H(+) + NADPH + glycerone phosphate <=> NADP(+) + sn-glycerol 3-phosphate(2-)  (intracellular)
   Genes: BT_2123 or MetaCyc_GJXV_2163_MONOMER

10. Phosphatidylglycerophosphate phosphohydrolase (MNXR56093_i), EC 3.1.3.27
   H2O + 3-(3-sn-phosphatidyl)-sn-glycerol 1-phosphate <=> sn-glycerol 3-phosphate(2-) + phosphate  (intracellular)
   Genes: BT_1525 or MetaCyc_GJXV_1554_MONOMER

11. sn-Glycero-3-phosphocholine glycerophosphohydrolase (MNXR2802_i), EC 3.1.4.2, 3.1.4.46
   H2O + L-alpha-glycerophosphocholine <=> H(+) + sn-glycerol 3-phosphate(2-) + choline  (intracellular)
   Genes: BT_0195 or BT_0550

12. CDP-diacylglycerol:sn-glycerol-3-phosphate 3-phosphatidyltransferase (MNXR1099_i), EC 2.7.8.5
   H(+) + CMP + 3-(3-sn-phosphatidyl)-sn-glycerol 1-phosphate <=> a CDP-diacylglycerol + sn-glycerol 3-phosphate(2-)  (intracellular)
   Genes: BT_1523 or MetaCyc_GJXV_4544_MONOMER

13. CDP-diacylglycerol:phosphatidylglycerol 3-phosphatidyltransferase (MNXR59314_i), EC 2.7.8.-, 2.7.8.5
   H(+) + CMP + a cardiolipin <=> a CDP-diacylglycerol + sn-glycerol 3-phosphate(2-)  (intracellular)
   Genes: BT_2382 or BT_3978 or MetaCyc_GJXV_2085_MONOMER or MetaCyc_GJXV_2424_MONOMER or MetaCyc_GJXV_4055_MONOMER

14. CDP-diacylglycerol:myo-inositol 3-phosphatidyltransferase (MNXR8432_i), EC 2.7.8.11
   H(+) + CMP + a 1-phosphatidyl-1D-myo-inositol <=> myo-inositol + a CDP-diacylglycerol  (intracellular)
   Genes: MetaCyc_GJXV_1552_MONOMER

15. R07390 (MNXR56282_i), EC 2.7.8.-
   alditol + a cardiolipin <=> 2 sn-glycerol 3-phosphate(2-)  (intracellular)
   Genes: BT_2382 or BT_3978 or MetaCyc_GJXV_2085_MONOMER or MetaCyc_GJXV_2424_MONOMER or MetaCyc_GJXV_4055_MONOMER

16. 1,2-diacyl-sn-glycerol 3-phosphate phosphohydrolase (MNXR4097_i), EC 3.1.3.4, 3.1.3.81
   1,2-diacyl-sn-glycerol + phosphate <=> a 1,2-diacylglycerol-3-phosphate + H2O  (intracellular)
   Genes: MetaCyc_GJXV_1887_MONOMER